Nitrogen metabolism in Fusobacterium varium
Subsystem of 856.21 (emmamglass/PATHGENN), a genome-scale metabolic model of Fusobacterium varium. It holds 6 reactions and 17 genes.
The model file names no subsystems; reactions are grouped by the subsystem or pathway that their identifiers have in BiGG, VMH, KEGG or MetaCyc, so a group may be only a fragment of its pathway.
The model names genes by KEGG entries, such as dwd:DSCW_30950. These are probably homologs, not this organism's own genes.

1. reduced ferredoxin:dinitrogen oxidoreductase (ATP-hydrolysing), EC 1.18.6.1
   N2 + 16 H2O + 16 ATP + 8 Reducedferredoxin ⇌ H2 + 16 ADP + 16 Phosphate + 2 NH3 + 6 H+ + 8 Oxidizedferredoxin  (cytosol)
   Genes: dwd:DSCW_30950 or fnt:HMPREF0405_00340 or fhw:RN87_10125 or geo:Geob_2467

2. Nitrile aminohydrolase, EC 3.5.5.1, 3.5.5.2, 3.5.5.5
   R-CN + 2 H2O ⇌ NH3 + Carboxylic acid  (cytosol)
   Genes: gms:SOIL9_79060 or ful:C4N20_08085

3. ATP:carbamate phosphotransferase, EC 2.7.2.2
   Carbamate + ATP ⇌ ADP + Carbamoylphosphate  (cytosol)
   Genes: fva:FV113G1_24590 or fva:FV113G1_24580

4. Hydroxylamine Reductase (Nadh), EC 1.7.1.10, 1.7.99.1
   Hydroxylamine + NADH + 2 H+ → H2O + NAD + NH3  (cytosol)
   Genes: mew:MSWAN_2151 or fva:FV113G1_13630 or capr:EQM14_10115

5. ethylnitronate:oxygen 2-oxidoreductase (nitrite-forming), EC 1.13.12.16
   Ethylnitronate + O2 + H+ + FMNH2 ⇌ Nitrite + H2O + FMN + Acetaldehyde  (cytosol)
   Genes: ful:C4N20_10290 or abut:Ami103574_14870 or hals:D7D81_04600

6. ammonium-hydroxide:NADP+ oxidoreductase, EC 1.7.1.4
   3 NADH + 4 H+ + Nitrite → NH4OH + H2O + 3 NAD  (cytosol)
   Genes: hpk:Hprae_0884 or cld:CLSPO_c13540 or fva:FV113G1_06790

Genes: dwd:DSCW_30950, fnt:HMPREF0405_00340, fhw:RN87_10125, geo:Geob_2467, gms:SOIL9_79060, ful:C4N20_08085, fva:FV113G1_24590, fva:FV113G1_24580, mew:MSWAN_2151, fva:FV113G1_13630, capr:EQM14_10115, ful:C4N20_10290, abut:Ami103574_14870, hals:D7D81_04600, hpk:Hprae_0884, cld:CLSPO_c13540, fva:FV113G1_06790